Cardiolipin Biosynthesis CL(16:1(9Z)/16:1(9Z)/18:1(9Z)/16:0) (SMP0068992, PW070005)

Organism: Mus musculus
Category: Metabolic

Description:
Cardiolipin (CL) is an important component of the inner mitochondrial membrane where it constitutes about 20% of the total lipid composition. It is essential for the optimal function of numerous enzymes that are involved in mitochondrial energy metabolism (Wikipedia). Cardiolipin biosynthesis occurs mainly in the mitochondria, but there also exists an alternative synthesis route for CDP-diacylglycerol that takes place in the endoplasmic reticulum. This second route may supplement this pathway. All membrane-localized enzymes are coloured dark green in the image. First, dihydroxyacetone phosphate (or glycerone phosphate) from glycolysis is used by the cytosolic enzyme glycerol-3-phosphate dehydrogenase [NAD(+)] to synthesize sn-glycerol 3-phosphate. Second, the mitochondrial outer membrane enzyme glycerol-3-phosphate acyltransferase esterifies an acyl-group to the sn-1 position of sn-glycerol 3-phosphate to form 1-acyl-sn-glycerol 3-phosphate (lysophosphatidic acid or LPA). Third, the enzyme 1-acyl-sn-glycerol-3-phosphate acyltransferase converts LPA into phosphatidic acid (PA or 1,2-diacyl-sn-glycerol 3-phosphate) by esterifying an acyl-group to the sn-2 position of the glycerol backbone. PA is then transferred to the inner mitochondrial membrane to continue cardiolipin synthesis. Fourth, magnesium-dependent phosphatidate cytidylyltransferase catalyzes the conversion of PA into CDP-diacylglycerol. Fifth, CDP-diacylglycerol--glycerol-3-phosphate 3-phosphatidyltransferase synthesizes phosphatidylglycerophosphate (PGP). Sixth, phosphatidylglycerophosphatase and protein-tyrosine phosphatase dephosphorylates PGP to form phosphatidylglycerol (PG). Last, cardiolipin synthase catalyzes the synthesis of cardiolipin by transferring a phosphatidyl group from a second CDP-diacylglycerol to PG. It requires a divalent metal cation cofactor.

Steps:
1. NADH + Dihydroxyacetone phosphate + Hydrogen Ion => NAD + Glycerol 3-phosphate; catalysed by Glycerol-3-phosphate dehydrogenase [NAD(+)], cytoplasmic (Gpd1)
2. Palmitoleyl-CoA + Glycerol 3-phosphate => Coenzyme A + LPA(16:1(9Z)/0:0); catalysed by Glycerol-3-phosphate acyltransferase 1, mitochondrial (Gpam)
3. LPA(16:1(9Z)/0:0) + Palmitoleyl-CoA => Coenzyme A + PA(16:1(9Z)/16:1(9Z)); catalysed by 1-acyl-sn-glycerol-3-phosphate acyltransferase epsilon (Agpat5)
4. Transport: PA(16:1(9Z)/16:1(9Z)) [Mitochondrial Outer Membrane] => PA(16:1(9Z)/16:1(9Z)) [Mitochondrial Inner Membrane]
5. Cytidine triphosphate + PA(16:1(9Z)/16:1(9Z)) => CDP-DG(16:1(9Z)/16:1(9Z)) + Pyrophosphate; catalysed by Phosphatidate cytidylyltransferase 2 (Cds2); EC 2.7.7.41
6. CDP-DG(16:1(9Z)/16:1(9Z)) + Glycerol 3-phosphate => Cytidine monophosphate + PGP(16:1(9Z)/16:1(9Z)); catalysed by CDP-diacylglycerol--glycerol-3-phosphate 3-phosphatidyltransferase, mitochondrial (Pgs1); EC 2.7.8.5
7. PGP(16:1(9Z)/16:1(9Z)) + Water => PG(16:1(9Z)/16:1(9Z)) + Phosphate; catalysed by Phosphatidylglycerophosphatase and protein-tyrosine phosphatase 1 (Ptpmt1)
8. CDP-DG(18:1(9Z)/16:0) + PG(16:1(9Z)/16:1(9Z)) => Cytidine monophosphate + CL(16:1(9Z)/16:1(9Z)/18:1(9Z)/16:0); catalysed by Cardiolipin synthase (CMP-forming) (Crls1)

Linked pathways:
Glycolysis via Dihydroxyacetone phosphate

Proteins:
Glycerol-3-phosphate acyltransferase 1, mitochondrial (Gpam, Q61586); Phosphatidylglycerophosphatase and protein-tyrosine phosphatase 1 (Ptpmt1, Q66GT5); CDP-diacylglycerol--glycerol-3-phosphate 3-phosphatidyltransferase, mitochondrial (Pgs1, Q8BHF7); Phosphatidate cytidylyltransferase 2 (Cds2, Q99L43); 1-acyl-sn-glycerol-3-phosphate acyltransferase epsilon (Agpat5, Q9D1E8); Cardiolipin synthase (CMP-forming) (Crls1, Q80ZM8); Glycerol-3-phosphate dehydrogenase [NAD(+)], cytoplasmic (Gpd1, P13707)

Metabolites:
CDP-DG(16:1(9Z)/16:1(9Z)); CDP-DG(18:1(9Z)/16:0); CL(16:1(9Z)/16:1(9Z)/18:1(9Z)/16:0); Coenzyme A; Cytidine monophosphate; Cytidine triphosphate; Dihydroxyacetone phosphate; Glycerol 3-phosphate; Hydrogen Ion; LPA(16:1(9Z)/0:0); NAD; NADH; PA(16:1(9Z)/16:1(9Z)); PG(16:1(9Z)/16:1(9Z)); PGP(16:1(9Z)/16:1(9Z)); Palmitoleyl-CoA; Phosphate; Pyrophosphate; Water